A KEGG organism pathway
Organism: Pandoraea sp. XY-2 (Prokaryotes > Bacteria > Betaproteobacteria > Pandoraea)
Derived from the reference map by orthology, which does not show that the pathway is active here.

Interactions and regulation (reference wiring, genes placed by orthology):
  DRB87_22615 [cheA]/DRB87_04665 [cheA] activates DRB87_04685 [cheY]/DRB87_22575 [cheY]/DRB87_22620 [cheY] and DRB87_22580 [cheB] by phosphorylation.
  DRB87_22580 [cheB] activates and inhibits DRB87_12115 [mcp] group (DRB87_12115 [mcp], DRB87_22595 [mcp], DRB87_00360 [mcp], DRB87_05055 [mcp], DRB87_20730 [mcp], DRB87_11590 [mcp], DRB87_13310 [tsr], DRB87_12475 [tsr], DRB87_22600 [tsr]) and DRB87_22605 [aer] by demethylation.
  DRB87_22605 [aer] activates the complex of DRB87_20745 [cheW]/DRB87_22610 [cheW] + DRB87_22615 [cheA]/DRB87_04665 [cheA].
  DRB87_12115 [mcp] group activates the complex of DRB87_20745 [cheW]/DRB87_22610 [cheW] + DRB87_22615 [cheA]/DRB87_04665 [cheA].
  DRB87_04685 [cheY]/DRB87_22575 [cheY]/DRB87_22620 [cheY] acts indirectly on the complex of DRB87_05035 [fliN]/DRB87_22435 [fliN] + DRB87_22430 [fliM]/DRB87_05040 [fliM] + fliG/DRB87_22400 [fliG].
  The complex of DRB87_05035 [fliN]/DRB87_22435 [fliN] + DRB87_22430 [fliM]/DRB87_05040 [fliM] + fliG/DRB87_22400 [fliG] acts indirectly on the complex of motA/DRB87_04880 [motA] + DRB87_04885 [motB]/DRB87_22625 [motB].
  cheD/DRB87_20740 [cheD] activates DRB87_12115 [mcp] group and DRB87_22605 [aer].
  DRB87_22590 [cheR] activates and inhibits DRB87_12115 [mcp] group and DRB87_22605 [aer] by methylation.
  DRB87_22570 [cheZ] inhibits DRB87_04685 [cheY]/DRB87_22575 [cheY]/DRB87_22620 [cheY] by dephosphorylation.
  DRB87_05035 [fliN]/DRB87_22435 [fliN] inhibits DRB87_04685 [cheY]/DRB87_22575 [cheY]/DRB87_22620 [cheY] by dephosphorylation.
  Dipeptide activates DRB87_01370 [dppA]/DRB87_14645 [dppA].
  Serine activates DRB87_13310 [tsr]/DRB87_12475 [tsr]/DRB87_22600 [tsr].
  DRB87_13310 [tsr]/DRB87_12475 [tsr]/DRB87_22600 [tsr] activates the complex of DRB87_20745 [cheW]/DRB87_22610 [cheW] + DRB87_22615 [cheA]/DRB87_04665 [cheA].

Genes:
  DRB87_12115: methyl-accepting chemotaxis protein [K03406]
  DRB87_22595: hypothetical protein [K03406]
  DRB87_00360: chemotaxis protein [K03406]
  DRB87_05055: methyl-accepting chemotaxis protein [K03406]
  DRB87_20730: chemotaxis protein [K03406]
  DRB87_11590: hypothetical protein [K03406]
  DRB87_13310: hypothetical protein [K05874]
  DRB87_12475: methyl-accepting chemotaxis protein [K05874]
  DRB87_22600: methyl-accepting chemotaxis protein [K05874]
  DRB87_22605: chemotaxis protein [K03776]
  DRB87_01370: ABC transporter substrate-binding protein [K12368]
  DRB87_14645: ABC transporter substrate-binding protein [K12368]
  DRB87_22615: chemotaxis protein CheA [K03407; EC 2.7.13.3]
  DRB87_04665: chemotaxis protein CheA [K03407; EC 2.7.13.3]
  DRB87_20745: chemotaxis protein CheW [K03408]
  DRB87_22610: chemotaxis protein CheW [K03408]
  DRB87_04685: response regulator [K03413]
  DRB87_22575: chemotaxis protein CheY [K03413]
  DRB87_22620: response regulator [K03413]
  DRB87_22570: protein phosphatase CheZ [K03414]
  DRB87_22580: chemotaxis response regulator protein-glutamate methylesterase [K03412; EC 3.1.1.61, 3.5.1.44]
  DRB87_20740: hypothetical protein [K03411; EC 3.5.1.44]
  cheD (DRB87_22585): chemoreceptor glutamine deamidase CheD [K03411; EC 3.5.1.44]
  DRB87_22590: chemotaxis protein CheR [K00575; EC 2.1.1.80]
  fliG (DRB87_04835): flagellar motor switch protein FliG [K02410]
  DRB87_22400: flagellar motor switch protein FliG [K02410]
  DRB87_22430: flagellar motor switch protein FliM [K02416]
  DRB87_05040: hypothetical protein [K02416]
  DRB87_05035: hypothetical protein [K02417]
  DRB87_22435: flagellar motor switch protein FliN [K02417]
  DRB87_04880: flagellar motor stator protein MotA [K02556]
  motA (DRB87_22630): flagellar motor stator protein MotA [K02556]
  DRB87_04885: histidine kinase [K02557]
  DRB87_22625: motility protein MotB [K02557]

Name of this pathway: Bacterial chemotaxis - Pandoraea sp. XY-2
KEGG pathway pand02030
Class: Cellular Processes > Cell motility
